Nicotinate and nicotinamide metabolism in Burkholderia phymatum (strain DSM 17167 / STM815)
Subsystem of Path2Models BMID000000141710, a genome-scale metabolic model of Burkholderia phymatum (strain DSM 17167 / STM815). It holds 26 reactions and 44 genes.
The model assigns no subsystems; reactions are grouped by the KEGG pathway of their KEGG reaction, so a group may be only a fragment of its pathway. Arrows are two-way because the pipeline did not curate directions.

reaction | equation | compartment | EC | gene rule | PMID
Maleate cis-trans-isomerase | fumarate(2-) ⇌ maleate(2-) | intracellular | 5.2.1.1 | Bphy_4991 or Bphy_7794 | -
maleamate amidohydrolase | H2O + maleamate ⇌ maleate(2-) + NH4(+) | intracellular | 3.5.1.107 | - | -
deamido-NAD+:ammonia ligase (AMP-forming) | H(+) + diphosphate(3-) + AMP + NAD(+) ⇌ NH4(+) + ATP + deamido-NAD(2-) | intracellular | 6.3.1.5, 6.3.5.1 | Bphy_4778 or Bphy_2169 or MetaCyc_GI4Z_4852_MONOMER or MetaCyc_GI4Z_2219_MONOMER | -
Deamino-NAD+ nucleotidohydrolase | H2O + deamido-NAD(2-) ⇌ 2 H(+) + AMP + nicotinate beta-D-ribonucleotide | intracellular | 3.6.1.22, 3.6.1.9 | Bphy_3717 | -
Nicotinate-nucleotide:pyrophosphate phosphoribosyltransferase (carboxylating) | 2 H(+) + 5-phosphoribosyl diphosphate + quinolinate(2-) ⇌ diphosphate(3-) + CO(2) + nicotinate beta-D-ribonucleotide | intracellular | 2.4.2.19 | Bphy_0581 or MetaCyc_GI4Z_587_MONOMER | -
Nicotinate D-ribonucleotide phosphohydrolase | nicotinate beta-D-ribonucleotide + H2O ⇌ beta-D-ribosylnicotinate + phosphate | intracellular | 3.1.3.5 | Bphy_0369 or Bphy_0959 or Bphy_6551 | -
ATP:nicotinamide-nucleotide adenylyltransferase | H(+) + nicotinate beta-D-ribonucleotide + ATP ⇌ diphosphate(3-) + deamido-NAD(2-) | intracellular | 2.7.7.1, 2.7.7.18 | Bphy_2067 or MetaCyc_GI4Z_2117_MONOMER | -
Deamido-NAD+:L-glutamine amido-ligase (AMP-forming) | H2O + ATP + deamido-NAD(2-) + L-glutamine zwitterion ⇌ H(+) + diphosphate(3-) + AMP + NAD(+) + L-glutamate | intracellular | 6.3.1.5, 6.3.5.1 | Bphy_2169 or Bphy_4778 or MetaCyc_GI4Z_4852_MONOMER or MetaCyc_GI4Z_2219_MONOMER | -
L-aspartate:NAD+ oxidoreductase (deaminating) | H(+) + H(+) + NADH(2-) + Iminoaspartate ⇌ L-aspartate(1-) + NAD(+) | intracellular | 1.4.1.21 | Bphy_4240 or Bphy_0582 | -
L-aspartate:NADP+ oxidoreductase (deaminating) | H(+) + H(+) + Iminoaspartate + NADPH ⇌ L-aspartate(1-) + NADP(+) | intracellular | 1.4.1.21 | Bphy_4240 or Bphy_0582 | -
L-aspartate:oxygen oxidoreductase | H(+) + hydrogen peroxide + Iminoaspartate ⇌ dioxygen + L-aspartate(1-) | intracellular | 1.4.3.16 | Bphy_0582 or Bphy_4240 or MetaCyc_GI4Z_588_MONOMER | -
2,5-dihydroxypyridine:oxygen 5,6-oxidoreductase | H(+) + N-formylmaleamate ⇌ dioxygen + pyridine-2,5-diol | intracellular | 1.13.11.9 | - | -
6-hydroxy-3-succinoylpyridine hydrolase | 2 H(+) + 2 NADH(2-) + dioxygen + 4-(6-hydroxypyridin-3-yl)-4-oxobutanoate ⇌ 4-oxobutanoate + H2O + 2 NAD(+) + pyridine-2,5-diol | intracellular | 1.14.13.163, 3.7.1.- | - | -
NAD+ phosphohydrolase | H2O + NAD(+) ⇌ 2 H(+) + AMP + beta-nicotinamide D-ribonucleotide | intracellular | 3.6.1.22, 3.6.1.9, 6.5.1.2 | Bphy_3717 or MetaCyc_GI4Z_5694_MONOMER | -
ATP:nicotinamide-nucleotide adenylyltransferase | H(+) + ATP + beta-nicotinamide D-ribonucleotide ⇌ diphosphate(3-) + NAD(+) | intracellular | 2.7.7.1, 2.7.7.18 | Bphy_2067 | -
ATP:NAD+ 2'-phosphotransferase | H(+) + NADP(+) + ADP ⇌ ATP + NAD(+) | intracellular | 2.7.1.23 | Bphy_2504 or Bphy_2541 or Bphy_2542 or Bphy_2543 or MetaCyc_GI4Z_3835_MONOMER or MetaCyc_GI4Z_2555_MONOMER | -
NADPH:NAD+ oxidoreductase | NADPH + NAD(+) ⇌ NADH(2-) + NADP(+) | intracellular | 1.6.1.1, 1.6.1.2 | Bphy_2541 or Bphy_2542 or Bphy_2543 or Bphy_2504 or MetaCyc_GI4Z_4769_MONOMER or MetaCyc_GI4Z_2592_MONOMER or MetaCyc_GI4Z_2594_MONOMER | -
NADP+ 2'-phosphohydrolase | H2O + NADP(+) ⇌ NAD(+) + phosphate | intracellular | 3.1.3.- | - | -
NAD nucleosidase, mitochondrial | H2O + NAD(+) ⇌ H(+) + nicotinamide + ADP-D-ribose | intracellular | 3.2.2.5, 3.2.2.6, 3.5.1.- | - | -
Nicotinamide amidohydrolase | H2O + nicotinamide ⇌ NH4(+) + nicotinate | intracellular | 3.5.1.19 | Bphy_1029 or MetaCyc_GI4Z_7845_MONOMER or MetaCyc_GI4Z_7875_MONOMER or MetaCyc_GI4Z_6380_MONOMER or MetaCyc_GI4Z_3304_MONOMER or MetaCyc_GI4Z_4627_MONOMER or MetaCyc_GI4Z_5545_MONOMER or MetaCyc_GI4Z_112_MONOMER or MetaCyc_GI4Z_728_MONOMER or MetaCyc_GI4Z_1055_MONOMER | -
Nicotinate D-ribonucleotide:diphosphate phosphoribosyltransferase | H(+) + nicotinate + 5-phosphoribosyl diphosphate ⇌ diphosphate(3-) + nicotinate beta-D-ribonucleotide | intracellular | 2.4.2.11 | Bphy_0808 or MetaCyc_GI4Z_824_MONOMER | -
Nicotinamide-D-ribonucleotide amidohydrolase | H2O + beta-nicotinamide D-ribonucleotide ⇌ NH4(+) + nicotinate beta-D-ribonucleotide | intracellular | 3.5.1.42 | - | -
Nicotinamide D-ribonucleotide phosphoribohydrolase | H2O + beta-nicotinamide D-ribonucleotide ⇌ H(+) + nicotinamide + D-ribose 5-phosphate | intracellular | 3.2.2.14 | - | -
Nicotinamide ribonucleotide phosphohydrolase | H2O + beta-nicotinamide D-ribonucleotide ⇌ beta-nicotinamide D-riboside + phosphate | intracellular | 3.1.3.5 | Bphy_0369 or Bphy_0959 or Bphy_6551 or MetaCyc_GI4Z_6629_MONOMER or MetaCyc_GI4Z_374_MONOMER or MetaCyc_GI4Z_982_MONOMER | -
glycerone phosphate:iminosuccinate alkyltransferase (cyclizing) | Iminoaspartate + glycerone phosphate ⇌ 2 H2O + quinolinate(2-) + phosphate | intracellular | 2.5.1.72 | Bphy_0580 or MetaCyc_GI4Z_586_MONOMER | -
N-formylmaleamic acid amidohydrolase | H2O + N-formylmaleamate ⇌ H(+) + formate + maleamate | intracellular | 3.5.1.106 | - | -

Genes: Bphy_4991, Bphy_7794, Bphy_4240, Bphy_0582, Bphy_3717, MetaCyc_GI4Z_588_MONOMER, Bphy_0580, MetaCyc_GI4Z_586_MONOMER, Bphy_0581, MetaCyc_GI4Z_587_MONOMER, Bphy_0369, Bphy_0959, Bphy_6551, Bphy_2067, MetaCyc_GI4Z_2117_MONOMER, Bphy_2169, Bphy_4778, MetaCyc_GI4Z_4852_MONOMER, MetaCyc_GI4Z_2219_MONOMER, Bphy_0808, MetaCyc_GI4Z_824_MONOMER, Bphy_1029, MetaCyc_GI4Z_7845_MONOMER, MetaCyc_GI4Z_7875_MONOMER, MetaCyc_GI4Z_6380_MONOMER, MetaCyc_GI4Z_3304_MONOMER, MetaCyc_GI4Z_4627_MONOMER, MetaCyc_GI4Z_5545_MONOMER, MetaCyc_GI4Z_112_MONOMER, MetaCyc_GI4Z_728_MONOMER, MetaCyc_GI4Z_1055_MONOMER, MetaCyc_GI4Z_5694_MONOMER, MetaCyc_GI4Z_6629_MONOMER, MetaCyc_GI4Z_374_MONOMER, MetaCyc_GI4Z_982_MONOMER, Bphy_2504, Bphy_2541, Bphy_2542, Bphy_2543, MetaCyc_GI4Z_3835_MONOMER, MetaCyc_GI4Z_2555_MONOMER, MetaCyc_GI4Z_4769_MONOMER, MetaCyc_GI4Z_2592_MONOMER, MetaCyc_GI4Z_2594_MONOMER